Alanine and aspartate metabolism in Clostridium sporosphaeroides DSM 1294
Subsystem of AGORA 1.03 Clostridium sporosphaeroides DSM 1294, a genome-scale metabolic model of Clostridium sporosphaeroides DSM 1294. It holds 8 reactions and 12 genes.

1. Alanine dehydrogenase (EC 1.4.1.1)
   L-alanine + H2O + NAD+ <-> H+ + NADH + Ammonium + pyruvate  (cytosol)
   Genes: g.29574.CDS.900

2. Alanine Racemase, EC 5.1.1.1
   L-alanine <-> D-alanine  (cytosol)
   Genes: 1121334.3.peg.2425

3. D-alanine--D-alanine ligase (EC 6.3.2.4)
   2 D-alanine + ATP -> ADP + D-Alanyl-D-alanine + H+ + phosphate  (cytosol)
   Genes: unknown gene

4. argininosuccinate synthase, reversible
   L-aspartate(1-) + ATP + L-citrulline <-> AMP + N(omega)-(L-Arginino)succinate + H+ + Diphosphate  (cytosol)
   Genes: 1121334.3.peg.2602

5. Argininosuccinate Lyase, EC 4.3.2.1
   N(omega)-(L-Arginino)succinate <-> L-argininium(1+) + Fumarate  (cytosol)
   Genes: 1121334.3.peg.2601

6. Asparagine Synthase (Glutamine-Hydrolysing), EC 6.3.5.4
   L-aspartate(1-) + ATP + L-glutamine + H2O -> AMP + L-asparagine + L-glutamate(1-) + H+ + Diphosphate  (cytosol)
   Genes: 1121334.3.peg.2519 or 1121334.3.peg.3047

7. Aspartate Transaminase, EC 2.6.1.1
   2-Oxoglutarate + L-aspartate(1-) <-> L-glutamate(1-) + Oxaloacetate  (cytosol)
   Genes: 1121334.3.peg.1125 or 1121334.3.peg.1425 or 1121334.3.peg.3041 or 1121334.3.peg.357

8. L-aspartase, EC 4.3.1.1
   L-aspartate(1-) -> Fumarate + Ammonium  (cytosol)
   Genes: 1121334.3.peg.2831 or 1121334.3.peg.645

Genes: g.29574.CDS.900, 1121334.3.peg.2425, 1121334.3.peg.2601, 1121334.3.peg.2602, 1121334.3.peg.2519, 1121334.3.peg.3047, 1121334.3.peg.2831, 1121334.3.peg.645, 1121334.3.peg.1125, 1121334.3.peg.1425, 1121334.3.peg.3041, 1121334.3.peg.357